One subsystem of 2702.105 (emmamglass/bacterialvaginosis_interactions), a genome-scale metabolic model of Gardnerella vaginalis: 61 reactions and 53 genes.
The model file names no subsystems; reactions are grouped by the subsystem or pathway that their identifiers have in BiGG, VMH, KEGG or MetaCyc, so a group may be only a fragment of its pathway.
The model names genes by KEGG entries, such as gvg:HMPREF0421_21112. These are probably homologs, not this organism's own genes.

reaction | equation | compartment | EC | gene rule | PMID
Gtp Diphosphokinase | ATP + GTP ⇌ AMP + 2 H+ + Guanosine 5'-triphosphate,3'-diphosphate | cytosol | 2.7.6.5 | gvg:HMPREF0421_21112 or gvg:HMPREF0421_20625 | -
Guanosine-5'-Triphosphate,3'-Diphosphate Pyrophosphatase | H2O + Guanosine 5'-triphosphate,3'-diphosphate → Guanosine 3',5'-bis(diphosphate) + Phosphate + H+ | cytosol | 3.6.1.11, 3.6.1.40 | gvg:HMPREF0421_20721 | -
Guanosine-3',5'-bis(diphosphate) 3'-pyrophosphohydrolase | H2O + Guanosine 3',5'-bis(diphosphate) → PPi + GDP | cytosol | 3.1.7.2 | gvg:HMPREF0421_20625 | -
Phosphoribosylaminoimidazole-Succinocarboxamide Synthetase | L-Aspartate + 5'-Phosphoribosyl-4-carboxy-5-aminoimidazole + ATP → ADP + SAICAR + Phosphate + 2 H+ | cytosol | 6.3.2.6 | gvg:HMPREF0421_20873 | -
6-N-(1,2-Dicarboxyethyl)Amp Amp-Lyase | SAICAR ⇌ Fumarate + AICAR | cytosol | 4.3.2.2 | gvg:HMPREF0421_20644 | -
6-N-(1,2-dicarboxyethyl)AMP AMP-lyase | Adenylosuccinate ⇌ AMP + Fumarate | cytosol | 4.3.2.2 | gvg:HMPREF0421_20644 | -
10-Formyltetrahydrofolate:5'-phosphoribosyl-5-amino-4- | 10-Formyltetrahydrofolate + AICAR ⇌ FAICAR + Tetrahydrofolate | cytosol | 2.1.2.3 | gvg:HMPREF0421_20852 | -
Phosphoribosylglycinamide Formyltransferase | 10-Formyltetrahydrofolate + GAR ⇌ H+ + Tetrahydrofolate + N-Formyl-GAR | cytosol | 2.1.2.2 | gvg:HMPREF0421_20872 | -
Phosphoribosylformylglycinamidine Synthase | N-Formyl-GAR + H2O + ATP + L-Glutamine → 5'-Phosphoribosylformylglycinamidine + ADP + Phosphate + L-Glutamate + H+ | cytosol | 6.3.5.3 | gvg:HMPREF0421_20874 | -
Phosphoribosylformylglycinamidine Cyclo-Ligase | ATP + 5'-Phosphoribosylformylglycinamidine ⇌ AIR + ADP + Phosphate + H+ | cytosol | 6.3.3.1 | gvh:HMPREF9231_0692 or clt:CM240_2724 | -
5-Amino-1-(5-Phospho-D-Ribosyl)Imidazole:Carbon-Dioxide Ligase (Adp-Forming) | ATP + H2CO3 + AIR → 5-phosphoribosyl-5-carboxyaminoimidazole + ADP + Phosphate + 2 H+ | cytosol | 6.3.4.18 | gvg:HMPREF0421_20882 | -
IMP 1,2-hydrolase (decyclizing) | FAICAR → H2O + IMP | cytosol | 2.1.2.3, 3.5.4.10 | gvg:HMPREF0421_20852 | -
IMP dehydrogenase | H2O + NAD + IMP ⇌ NADH + H+ + XMP | cytosol | 1.1.1.205 | gvg:HMPREF0421_20943 or gvg:HMPREF0421_20803 | -
Gmp Synthetase | ATP + NH3 + XMP → PPi + AMP + 3 H+ + GMP | cytosol | 6.3.4.1, 6.3.5.2 | gvg:HMPREF0421_20578 | -
Guanylate Kinase | ATP + H+ + GMP ⇌ GDP + ADP | cytosol | 2.7.4.8 | gvg:HMPREF0421_20760 | -
5'-AMP nucleotidase | H2O + GMP ⇌ Phosphate + Guanosine | cytosol | 3.1.3.5 | bih:BIP78_1623 | -
Guanosine ribohydrolase | Guanosine + H2O ⇌ Guanine + beta-D-Ribofuranose | cytosol | 3.2.2.1 | gvg:HMPREF0421_21146 or gvg:HMPREF0421_20900 or gvh:HMPREF9231_1032 | -
Diphosphate 5-Phospho-Alpha-D-Ribosyltransferase | Guanine + PRPP → GMP + PPi + H+ | cytosol | 2.4.2.22, 2.4.2.7, 2.4.2.8 | gvg:HMPREF0421_20441 or gvh:HMPREF9231_0433 or syf:Synpcc7942_2454 or gvg:HMPREF0421_20854 | -
Inosinase | Inosine + H2O ⇌ HYXN + beta-D-Ribofuranose | cytosol | 3.2.2.1, 3.2.2.2 | gvg:HMPREF0421_21146 or gvg:HMPREF0421_20900 or gvh:HMPREF9231_1032 | -
Hypoxanthine Phosphoribosyltransferase | HYXN + PRPP → IMP + PPi + H+ | cytosol | 2.4.2.8 | gvg:HMPREF0421_20441 | -
5'-AMP nucleotidase | H2O + IMP ⇌ Phosphate + Inosine | cytosol | 3.1.3.5, 3.1.3.99 | bih:BIP78_1623 | -
ADENYLOSUCCINATE-SYNTHASE-RXN | GTP + L-Aspartate + IMP → Phosphate + GDP + 2 H+ + Adenylosuccinate | cytosol | 6.3.4.4 | gvg:HMPREF0421_20055 | -
N-Ribosyladenine Ribohydrolase | Adenosine + H2O ⇌ Adenine + beta-D-Ribofuranose | cytosol | 3.2.2.1, 3.2.2.7 | gvg:HMPREF0421_21146 or gvg:HMPREF0421_20900 or gvh:HMPREF9231_1032 | -
ADENPRIBOSYLTRAN-RXN | Adenine + PRPP → PPi + AMP + H+ | cytosol | 2.4.2.7, 2.4.2.8 | gvg:HMPREF0421_20441 or syf:Synpcc7942_2454 or gvg:HMPREF0421_20854 | -
Amp Phosphoribohydrolase | H2O + AMP ⇌ alpha-D-Ribose 5-phosphate + Adenine | cytosol | 3.2.2.4 | prag:EKN56_03970 | -
GMP synthase | H2O + ATP + L-Glutamine + XMP → PPi + AMP + L-Glutamate + 3 H+ + GMP | cytosol | 6.3.5.2 | gvg:HMPREF0421_20578 | -
Xanthosine 5'-Phosphate Phosphohydrolase | H2O + XMP → Phosphate + Xanthosine | cytosol | 3.1.3.5 | bih:BIP78_1623 | -
RXN0-363 | Xanthosine + H2O ⇌ D-Ribose + XAN | cytosol | 3.2.2.1, 3.2.2.8 | gvg:HMPREF0421_21146 or gvg:HMPREF0421_20900 or gvh:HMPREF9231_1032 | -
Xmp:Pyrophosphate Phosphoribosyltransferase | XAN + PRPP → XMP + PPi + H+ | cytosol | 2.4.2.22, 2.4.2.8 | gvg:HMPREF0421_20441 or gvh:HMPREF9231_0433 | -
Adp-Ribose Pyrophosphatase | ADPribose + H2O → AMP + 2 H+ + ribose-5-phosphate | cytosol | 3.6.1.-, 3.6.1.13, 3.6.1.21 | abf:AMK58_07700 | -
Sulfate Adenylyltransferase | APS + PPi → ATP + Sulfate | cytosol | 2.7.7.4 | gak:X907_0578 or pmob:HG718_01310 or abq:ABAZ39_06030 or azt:TSH58p_03810 or rpe:RPE_1761 | -
Adenylylsulfate Kinase | ATP + APS ⇌ 3-phosphoadenylylsulfate + ADP + H+ | cytosol | 2.7.1.25 | gak:X907_0578 or pmob:HG718_01310 or abq:ABAZ39_06030 or azt:TSH58p_03810 or rpe:RPE_1761 | -
3.6.4.9-RXN | H2O + ATP → ADP + Phosphate + H+ | cytosol | 3.6.1.15, 3.6.1.3, 3.6.1.5 | cben:EG339_12470 or cki:Calkr_2296 or cmq:B840_02390 | -
GTP:pyruvate 2-O-phosphotransferase | GDP + Phosphoenolpyruvate + H+ ⇌ Pyruvate + GTP | cytosol | 2.7.1.40 | gvg:HMPREF0421_20976 | -
dATP:pyruvate O2-phosphotransferase | Phosphoenolpyruvate + H+ + dGDP ⇌ Pyruvate + dGTP | cytosol | 2.7.1.40 | gvg:HMPREF0421_20976 | -
dATP:pyruvate 2-O-phosphotransferase | dADP + Phosphoenolpyruvate + H+ ⇌ dATP + Pyruvate | cytosol | 2.7.1.40 | gvg:HMPREF0421_20976 | -
dGTP triphosphohydrolase | dGTP + H2O ⇌ Deoxyguanosine + Triphosphate + H+ | cytosol | 3.1.5.1 | gvg:HMPREF0421_20910 | -
2'-Deoxyguanosine 5'-triphosphate diphosphohydrolase | H2O + dGTP → PPi + 2 H+ + dGMP | cytosol | 3.6.1.-, 3.6.1.19 | hadh:FRZ61_49710 or cst:CLOST_0588 or gvg:HMPREF0421_20398 | -
Dgmp Phosphotransferase | dGMP + ATP + H+ ⇌ dGDP + ADP | cytosol | 2.7.4.12, 2.7.4.8 | gvg:HMPREF0421_20760 | -
2'-Deoxyguanosine 5'-diphosphate:oxidized-thioredoxin | GDP + trdrd ⇌ H2O + dGDP + trdox | cytosol | 1.17.4.1 | gvg:HMPREF0421_21333 or mev:Metev_0772 or gvg:HMPREF0421_21332 | -
2'-Deoxyadenosine 5'-diphosphate:oxidized-thioredoxin | ADP + trdrd ⇌ H2O + dADP + trdox | cytosol | 1.17.4.1 | gvg:HMPREF0421_21333 or mev:Metev_0772 or gvg:HMPREF0421_21332 | -
Atp:Damp Phosphotransferase | ATP + H+ + dAMP ⇌ ADP + dADP | cytosol | 2.7.4.11, 2.7.4.3 | gvg:HMPREF0421_21262 | -
2'-Deoxyguanosine 5'-monophosphate phosphohydrolase | H2O + dGMP → Phosphate + Deoxyguanosine | cytosol | 3.1.3.5 | bih:BIP78_1623 | -
Glutamine Ribosylpyrophosphate 5-Phosphate Amidotransferase | H2O + L-Glutamine + PRPP → 5-Phosphoribosylamine + PPi + L-Glutamate + H+ | cytosol | 2.4.2.14 | gvg:HMPREF0421_20875 | -
Phosphoribosylglycinamide Synthetase | ATP + Glycine + 5-Phosphoribosylamine → GAR + ADP + Phosphate + H+ | cytosol | 6.3.4.13 | gvg:HMPREF0421_20877 | -
2'-Deoxyinosine-5'-triphosphate pyrophosphohydrolase | dITP + H2O → dIMP + PPi + 2 H+ | cytosol | 3.6.1.-, 3.6.1.19 | hadh:FRZ61_49710 or cst:CLOST_0588 or gvg:HMPREF0421_20398 | -
GTP diphosphohydrolase (diphosphate-forming) | H2O + GTP → PPi + 2 H+ + GMP | cytosol | 3.6.1.19, 3.6.1.8 | hadh:FRZ61_49710 or cst:CLOST_0588 or gvg:HMPREF0421_20398 | -
Inosine 5'-triphosphate pyrophosphohydrolase | ITP + H2O → PPi + 2 H+ + IMP | cytosol | 3.6.1.-, 3.6.1.19, 3.6.1.8 | hadh:FRZ61_49710 or cst:CLOST_0588 or gvg:HMPREF0421_20398 | -
P1,P4-Bis(5'-nucleosyl)-tetraphosphate nucleotidohydrolase | XppppX + H2O → H+ + XMP + XTP | cytosol | 3.6.1.17 | pas:Pars_2202 | -
XTP pyrophosphohydrolase | XTP + H2O → PPi + 2 H+ + XMP | cytosol | 3.6.1.-, 3.6.1.19, 3.6.1.66 | hadh:FRZ61_49710 or cst:CLOST_0588 or gvg:HMPREF0421_20398 | -
Bis(5'-Nucleosyl)-Tetraphosphatase (Asymmetrical) | GppppG + H2O → GTP + H+ + GMP | cytosol | 3.6.1.17 | pas:Pars_2202 | -
APS:ATP adenylyltransferase | ATP + APS → Sulfate + H+ + AppppA | cytosol | 2.7.7.53 | cef:CE0265 | -
P1,P4-Bis(5'-Adenosyl)-Tetraphosphate Adenylohydrolase | AppppA + H2O ⇌ ATP + AMP + H+ | cytosol | 3.6.1.17, 3.6.1.61 | pas:Pars_2202 | -
ADP:ATP adenylyltransferase | ATP + ADP → Phosphate + H+ + AppppA | cytosol | 2.7.7.53 | cef:CE0265 | -
5-carboxyamino-1-(5-phospho-D-ribosyl)imidazole carboxymutase | 5'-Phosphoribosyl-4-carboxy-5-aminoimidazole → 5-phosphoribosyl-5-carboxyaminoimidazole + H+ | cytosol | 5.4.99.18 | gvg:HMPREF0421_20883 | -
Adenylate Cyclase, Nucleus | ATP → cAMP + PPi + H+ | cytosol | 4.6.1.1 | aba:Acid345_2395 or ter:Tery_3412 or arp:NIES39_A07050 or teh:GKE56_07695 or csg:Cylst_0891 | -
Guanylate Cyclase, Nucleus | GTP → cGMP + PPi + H+ | cytosol | 4.6.1.1, 4.6.1.2 | aba:Acid345_2395 or ter:Tery_3412 or arp:NIES39_A07050 or teh:GKE56_07695 or csg:Cylst_0891 | -
5'-Nucleotidase | H2O + AMP → Phosphate + Adenosine | cytosol | 3.1.3.5 | bih:BIP78_1623 | -
2'-Deoxyadenosine 5'-monophosphate phosphohydrolase | dAMP + H2O → Deoxyadenosine + Phosphate | cytosol | 3.1.3.5 | bih:BIP78_1623 | -
Adenylokinase | ATP + AMP + H+ ⇌ 2 ADP | cytosol | 2.7.4.3 | gvg:HMPREF0421_21262 | -
1-(5'-Phosphoribosyl)-5-Amino-4-Imidazolecarboxamide:Pyrophosphate Phosphoribosyltransferase | 5-Amino-4-imidazolecarboxyamide + PRPP → AICAR + PPi + H+ | cytosol | 2.4.2.7 | syf:Synpcc7942_2454 or gvg:HMPREF0421_20854 | -

Subsystem: Purine metabolism